Glycine and Serine Metabolism in Clostridium sporogenes ATCC 15579
Subsystem of Clostridium sporogenes ATCC 15579 (maitevs/proyecto_redes), a genome-scale metabolic model of Clostridium sporogenes ATCC 15579. It holds 5 reactions and 7 genes.
The model file names no subsystems; reactions are grouped by the subsystem or pathway that their identifiers have in BiGG, VMH, KEGG or MetaCyc, so a group may be only a fragment of its pathway.

reaction | equation | compartment | EC | gene rule | PMID
Sarcosine oxidase | Water + O2 + Sarcosine → Formaldehyde + Glycine + Hydrogen peroxide | cytosol | 1.5.3.1 | 6666666.58973.peg.263 or 6666666.58973.peg.1732 | -
L-threonine dehydrogenase | Nicotinamide adenine dinucleotide + L-threonine → L-2-amino-3-oxobutanoic acid + Proton + Nicotinamide adenine dinucleotide - reduced | cytosol | 1.1.1.103 | 471871.7.1455.peg | -
Phosphoserine Transaminase | 3-phosphonatooxypyruvate(3-) + L-glutamate → 2-Oxoglutarate + O-Phospho-L-serine | cytosol | 2.6.1.52 | - | -
Phosphoserine Phosphatase (L-Serine) | Water + O-Phospho-L-serine → Hydrogenphosphate + L-serine | cytosol | 3.1.3.3 | 471871.7.3741_4.peg or 471871.7.892_4.peg | -
Alanine glyoxylate aminotransferase (irreversible) | L-alanine + Glyoxylate → Glycine + Pyruvate | cytosol | 2.6.1.44 | 6666666.58973.peg.3787 or 6666666.58973.peg.2880 | -

Genes: 6666666.58973.peg.263, 6666666.58973.peg.1732, 471871.7.1455.peg, 471871.7.3741_4.peg, 471871.7.892_4.peg, 6666666.58973.peg.3787, 6666666.58973.peg.2880